Triacylglycerol Synthesis in Mus musculus
Subsystem of RAW264_7 copy (mabouelkheirdepauw/testxml), a genome-scale metabolic model of Mus musculus. It holds 3 reactions and 9 genes.

reaction | equation | compartment | EC | gene rule | PMID
Diacylglycerol acyltransferase | R total 3 Coenzyme A + diacylglycerol (homo sapiens) → CoA + triacylglycerol (homo sapiens) | cytoplasm | - | (Dgat1) or (Dgat2) | -
Glycerol-3-phosphate acyltransferase | R total Coenzyme A + Glycerol 3-phosphate → lysophosphatidic acid (homo sapiens) + CoA | cytoplasm | - | Gpam | -
1-acylglycerol-3-phosphate O-acyltransferase 1 | R total 2 coenzyme A + lysophosphatidic acid (homo sapiens) → CoA + phosphatidic acid (homo sapiens) | cytoplasm | - | (Agpat2) or (Gpat4) or (Agpat4) or (Agpat3) or (Agpat3) or (Agpat5) or (Agpat1) | -